Aminosugar metabolism in Stenotrophomonas maltophilia R551 3
Subsystem of AGORA2 Stenotrophomonas maltophilia R551 3, a genome-scale metabolic model of Stenotrophomonas maltophilia R551 3, version 2.01. It holds 16 reactions and 26 genes.

1. Hexosaminidase, EC 3.2.1.52
   N,N-diacetylchitobiose + H2O ⇌ 2 N-acetyl-D-glucosamine  (cytosol)
   Genes: WP_006382799.1 or WP_012512114.1 or SMAL_RS17415

2. N-Acetylglucosamine 2-Epimerase, EC 5.1.3.8
   N-acetyl-D-glucosamine ⇌ N-acetyl-D-mannosamine  (cytosol)
   Genes: WP_006363499.1

3. N-Acetyl-D-mannosamine 6-phosphate hydrolase
   N-acetyl-D-mannosamine + phosphate ⇌ N-acetyl-D-mannosamine 6-phosphate(2-) + H2O  (cytosol)
   Genes: WP_006386900.1

4. UDP-N-acetyl-D-glucosamine 2-epimerase (Hydrolysis), EC 3.2.1.183, 5.1.3.14, 5.1.3.7
   H2O + UDP-N-acetyl-alpha-D-glucosamine(2-) ⇌ N-acetyl-D-mannosamine + H+ + UDP  (cytosol)
   Genes: SMAL_RS02885 or WP_012510026.1

5. N-Acetylglucosamine Kinase, EC 2.7.1.59
   N-acetyl-D-glucosamine + ATP → N-acetyl-D-glucosamine 6-phosphate(2-) + ADP + H+  (cytosol)
   Genes: SMAL_RS09050 or SMAL_RS17405

6. N-Acetylglucosamine-6-Phosphate Deacetylase, EC 3.5.1.25
   N-acetyl-D-glucosamine 6-phosphate(2-) + H2O → Acetate + D-Glucosamine 6-phosphate  (cytosol)
   Genes: SMAL_RS19390 or WP_012512391.1 or SMAL_RS17385 or WP_012512109.1

7. Glucosamine-6-Phosphate Deaminase, EC 3.5.99.6
   D-Glucosamine 6-phosphate + H2O → D-Fructose 6-phosphate + Ammonium  (cytosol)
   Genes: SMAL_RS17390

8. Glutamine-Fructose-6-Phosphate Transaminase, EC 2.6.1.16
   D-Fructose 6-phosphate + L-glutamine → D-Glucosamine 6-phosphate + L-glutamate  (cytosol)
   Genes: 391008.4.511.peg

9. ATP:N-acetyl-D-glucosamine 1-phosphotransferase
   N-acetyl-D-glucosamine + ATP ⇌ N-Acetyl-D-glucosamine 1-phosphate + ADP + H+  (cytosol)
   Genes: SMAL_RS04395 or WP_012510203.1

10. UDP-N-Acetylglucosamine Diphosphorylase, EC 2.7.7.23
   N-Acetyl-D-glucosamine 1-phosphate + H+ + UTP → Diphosphate + UDP-N-acetyl-alpha-D-glucosamine(2-)  (cytosol)
   Genes: 391008.4.3545_5_4.peg

11. UDP-N-acetylglucosamine 2-epimerase, EC 5.1.3.14
   UDP-N-acetyl-alpha-D-glucosamine(2-) ⇌ UDP-N-acetyl-D-mannosamine  (cytosol)
   Genes: WP_012510026.1 or SMAL_RS02885

12. UDP-N-Acetylglucosamine 4-Epimerase, EC 5.1.3.7
   UDP-N-acetyl-alpha-D-glucosamine(2-) ⇌ UDP-N-acetyl-D-galactosamine(2-)  (cytosol)
   Genes: SMAL_RS17970 or SMAL_RS14450

13. UDP-N-acetylglucosamine acyltransferase, EC 2.3.1.129
   (R)-3-Hydroxytetradecanoyl-[acyl-carrier protein] + UDP-N-acetyl-alpha-D-glucosamine(2-) ⇌ acyl carrier protein + UDP-3-O-(3-hydroxytetradecanoyl)-N-acetylglucosamine  (cytosol)
   Genes: SMAL_RS06430 or WP_012510508.1

14. UDP-N-acetylglucosamine 1-carboxyvinyltransferase (EC 2.5.1.7)
   Phosphoenolpyruvate + UDP-N-acetyl-alpha-D-glucosamine(2-) ⇌ phosphate + UDP-N-acetyl-3-O-(1-carboxyvinyl)-D-glucosamine  (cytosol)
   Genes: WP_012510289.1 or SMAL_RS04970

15. CDPglucose 4,6-hydro-lyase, EC 4.2.1.45
   CDPglucose → CDP-4-dehydro-6-deoxy-D-glucose + H2O  (cytosol)
   Genes: WP_012511524.1 or SMAL_RS12985

16. UDPglucosamine 4-epimerase
   UDP-glucosamine ⇌ UDP-galactosamine  (cytosol)
   Genes: SMAL_RS14450 or SMAL_RS17970